Oscillatoria-nigro-viridis (paromita98/RECONSTRUCTION-OF-GENOME-SCALE-METABOLIC-MODEL): pyrimidine deoxyribonucleotides biosynthesis from CTP
Organism: an organism or community that the file does not name
15 reactions and 9 genes.

- H2O + ATP → Phosphate + H+ + ADP in the cytosol. ATP phosphohydrolase (protein-secreting) (EC 7.1.2.2, 3.6.3.14), encoded by (NC_019729_1_1818653_1817271 and NC_019729_1_2133507_2134922) or NC_019729_1_2067097_2065625 or NC_019729_1_3530914_3530168 or NC_019729_1_3712547_3711777 or NC_019729_1_4109895_4111391 or NC_019729_1_4946256_4947989 or NC_019729_1_5231534_5232694 or NC_019729_1_5794789_5793719.
- ATP + 2'-Deoxy-5-hydroxymethylcytidine-5'-diphosphate ⇌ ADP + 2'-Deoxy-5-hydroxymethylcytidine-5'-triphosphate in the cytosol. ATP:2'-deoxy-5-hydroxymethylcytidine-5'-diphosphate phosphotransferase (EC 2.7.4.6), no gene assigned.
- ATP + UDP ⇌ ADP + UTP in the cytosol. ATP:UDP phosphotransferase (EC 2.7.4.6), no gene assigned.
- ATP + GDP ⇌ ADP + GTP in the cytosol. ATP:GDP phosphotransferase (EC 2.7.4.6), no gene assigned.
- ATP + NDP ⇌ ADP + NTP in the cytosol. ATP:nucleoside-diphosphate phosphotransferase (EC 2.7.4.6), no gene assigned.
- ATP + CDP ⇌ ADP + CTP in the cytosol. ATP:CDP phosphotransferase (EC 2.7.4.6), no gene assigned.
- ATP + IDP ⇌ ADP + ITP in the cytosol. ATP:IDP phosphotransferase (EC 2.7.4.6), no gene assigned.
- ATP + dADP ⇌ ADP + dATP in the cytosol. ATP:dADP phosphotransferase (EC 2.7.4.6), no gene assigned.
- ATP + dGDP ⇌ ADP + dGTP in the cytosol. ATP:dGDP phosphotransferase (EC 2.7.4.6), no gene assigned.
- H+ + ATP + dTMP ⇌ ADP + dTDP in the cytosol. ATP:dTMP phosphotransferase (EC 2.7.4.12, 2.7.4.13, 2.7.4.9), no gene assigned.
- ATP + dTDP ⇌ ADP + TTP in the cytosol. ATP:dTDP phosphotransferase (EC 2.7.4.6), no gene assigned.
- H+ + ATP + dUMP ⇌ ADP + dUDP in the cytosol. ATP:dUMP phosphotransferase (EC 2.7.4.12, 2.7.4.13, 2.7.4.9), no gene assigned.
- ATP + dUDP ⇌ ADP + dUTP in the cytosol. ATP:dUDP phosphotransferase (EC 2.7.4.6), no gene assigned.
- ATP + dCDP ⇌ ADP + dCTP in the cytosol. ATP:dCDP phosphotransferase (EC 2.7.4.6), no gene assigned.
- ATP + dIDP ⇌ ADP + dITP in the cytosol. ATP:dIDP phosphotransferase (EC 2.7.4.6), no gene assigned.

Genes: NC_019729_1_1818653_1817271, NC_019729_1_2133507_2134922, NC_019729_1_2067097_2065625, NC_019729_1_3530914_3530168, NC_019729_1_3712547_3711777, NC_019729_1_4109895_4111391, NC_019729_1_4946256_4947989, NC_019729_1_5231534_5232694, NC_019729_1_5794789_5793719